A KEGG organism pathway
Organism: Prochlorococcus marinus MIT 9515 (Prokaryotes > Bacteria > Cyanobacteriota > Prochlorococcus)
The steps and any description are KEGG's general ones. This genome's genes are matched to them by orthology.

## Reaction sequence 1 (genes listed for only part of it)
Step 1: Chorismate <=> Isochorismate (R01717, EC 5.4.4.2). Catalysed by menaquinone-specific isochorismate synthase: menF (P9515_02061).
Step 2: Isochorismate => 2-Succinyl-5-enolpyruvyl-6-hydroxy-3-cyclohexene-1-carboxylate. Isochorismate + 2-Oxoglutarate <=> 2-Succinyl-5-enolpyruvyl-6-hydroxy-3-cyclohexene-1-carboxylate + CO2 (R08165, EC 2.2.1.9). Catalysed by 2-succinyl-5-enolpyruvyl-6-hydroxy-3-cyclohexene-1-carboxylate synthase: menD (P9515_06721).
Step 3: 2-Succinyl-5-enolpyruvyl-6-hydroxy-3-cyclohexene-1-carboxylate => (1R,6R)-6-Hydroxy-2-succinylcyclohexa-2,4-diene-1-carboxylate. Reaction R08166. No gene is listed for this step.
Step 4: (1R,6R)-6-Hydroxy-2-succinylcyclohexa-2,4-diene-1-carboxylate => 2-Succinylbenzoate. 2-Succinylbenzoate + H2O <=> (1R,6R)-6-Hydroxy-2-succinylcyclohexa-2,4-diene-1-carboxylate (R04031, EC 4.2.1.113). Catalysed by o-succinylbenzoate synthase: menC (P9515_02041).
Step 5: 2-Succinylbenzoate => 2-Succinylbenzoyl-CoA. ATP + 2-Succinylbenzoate + CoA <=> AMP + Diphosphate + 2-Succinylbenzoyl-CoA (R04030, EC 6.2.1.26). Catalysed by o-succinylbenzoate---CoA ligase: menE (P9515_02031).
Step 6: 2-Succinylbenzoyl-CoA <=> 1,4-Dihydroxy-2-naphthoyl-CoA. 2-Succinylbenzoyl-CoA <=> 1,4-Dihydroxy-2-naphthoyl-CoA + H2O (R07263, EC 4.1.3.36). Catalysed by naphthoate synthase: menB (P9515_06731).
Step 7: 1,4-Dihydroxy-2-naphthoyl-CoA => 1,4-Dihydroxy-2-naphthoate. 1,4-Dihydroxy-2-naphthoyl-CoA + H2O <=> 1,4-Dihydroxy-2-naphthoate + CoA (R07262, EC 3.1.2.28). Catalysed by 1,4-dihydroxy-2-naphthoyl-CoA hydrolase: P9515_02021.
Step 8: 1,4-Dihydroxy-2-naphthoate => 2-Carboxy-1,4-naphthoquinone. Reaction R12254. No gene is listed for this step.
Step 9: 2-Carboxy-1,4-naphthoquinone + Phytyl diphosphate => 2-Phytyl-1,4-naphthoquinone. Phytyl diphosphate + 2-Carboxy-1,4-naphthoquinone <=> 2-Phytyl-1,4-naphthoquinone + Diphosphate + CO2 (R12255, EC 2.5.1.130). Catalysed by 2-carboxy-1,4-naphthoquinone phytyltransferase: menA (P9515_02051).
Step 10: 2-Phytyl-1,4-naphthoquinone => Demethylphylloquinol. 2-Phytyl-1,4-naphthoquinone + NADPH + H+ <=> Demethylphylloquinol + NADP+ (R11061, EC 1.6.5.12). Catalysed by demethylphylloquinone reductase: P9515_00921.
Step 11: Demethylphylloquinol => Phylloquinol. Demethylphylloquinol + S-Adenosyl-L-methionine <=> Phylloquinol + S-Adenosyl-L-homocysteine (R04994, EC 2.1.1.329). Catalysed by demethylphylloquinol methyltransferase: ubiE (P9515_04931).

## Further reactions
- 2-Methyl-6-phytylquinol => 2,3-Dimethyl-5-phytylquinol. 2-Methyl-6-phytylquinol + S-Adenosyl-L-methionine <=> 2,3-Dimethyl-5-phytylquinol + S-Adenosyl-L-homocysteine (R07501, EC 2.1.1.295). Catalysed by MPBQ/MSBQ methyltransferase: P9515_16851.
- 6-Geranylgeranyl-2-methylbenzene-1,4-diol => 6-Geranylgeranyl-2,3-dimethylbenzene-1,4-diol. S-Adenosyl-L-methionine + 6-Geranylgeranyl-2-methylbenzene-1,4-diol <=> S-Adenosyl-L-homocysteine + 6-Geranylgeranyl-2,3-dimethylbenzene-1,4-diol (R10710, EC 2.1.1.295). Catalysed by MPBQ/MSBQ methyltransferase: P9515_16851.
- 4-Hydroxybenzoate + all-trans-Polyprenyl diphosphate => 4-Hydroxy-3-polyprenylbenzoate. all-trans-Polyprenyl diphosphate + 4-Hydroxybenzoate <=> 4-Hydroxy-3-polyprenylbenzoate + Diphosphate (R05000, EC 2.5.1.39). Catalysed by 4-hydroxybenzoate polyprenyltransferase: ubiA (P9515_05191).
- Chorismate <=> 4-Hydroxybenzoate. 4-Hydroxybenzoate + Pyruvate <=> Chorismate (R01302, EC 4.1.3.40). Catalysed by chorismate lyase: ubiC (P9515_18661).
- 2-Polyprenyl-6-methoxyphenol => 2-Methoxy-6-all-trans-polyprenyl-1,4-benzoquinol. 2-Polyprenyl-6-methoxyphenol + Oxygen <=> 2-Methoxy-6-all-trans-polyprenyl-1,4-benzoquinol + H2O (R12658, EC 1.14.13.-). Catalysed by 2-octaprenyl-6-methoxyphenol hydroxylase: ubiH (P9515_09091).
- 2-Methyl-6-solanyl-1,4-benzoquinol => Plastoquinol-9. S-Adenosyl-L-methionine + 2-Methyl-6-solanyl-1,4-benzoquinol <=> S-Adenosyl-L-homocysteine + Plastoquinol-9 (R10709, EC 2.1.1.295). Catalysed by MPBQ/MSBQ methyltransferase: P9515_16851.
- 2-Polyprenyl-6-methoxyphenol + Oxygen <=> 2-Polyprenyl-6-methoxy-1,4-benzoquinone + H2O (R08773, EC 1.14.13.-). Catalysed by 2-octaprenyl-6-methoxyphenol hydroxylase: ubiH.

## Compounds on the reference map, across all species
L-Tyrosine; 4-Hydroxybenzoate; p-Coumaroyl-CoA; Chorismate; Geranyl diphosphate; Geranylgeranyl diphosphate; Ubiquinol; trans-Cinnamate; Homogentisate; 4-Coumarate; Menaquinone; Isochorismate; 3-(4-Hydroxyphenyl)pyruvate; Phylloquinone; alpha-Tocopherol; gamma-Tocopherol; 2-Succinylbenzoate; 4-Hydroxybenzoyl-CoA; 2-Succinylbenzoyl-CoA; Phylloquinol; 1,4-Dihydroxy-2-naphthoate; (R)-3-(4-Hydroxyphenyl)lactate; 4-(beta-D-Glucosyloxy)benzoate; all-trans-Nonaprenyl diphosphate; Phytyl diphosphate; 2-Polyprenylphenol; (1R,6R)-6-Hydroxy-2-succinylcyclohexa-2,4-diene-1-carboxylate; Menaquinol; all-trans-Polyprenyl diphosphate; 4-Hydroxy-3-polyprenylbenzoate; Vitamin K1 epoxide; Spirodilactone; Geranylhydroquinone; 2-Phytyl-1,4-naphthoquinone; delta-Tocopherol; beta-Tocopherol; alpha-Tocotrienol; beta-Tocotrienol; gamma-Tocotrienol; delta-Tocotrienol; 1,4-Dihydroxy-2-naphthoyl-CoA; 2-Methyl-6-phytylquinol; 2,3-Dimethyl-5-phytylquinol; 2-Succinyl-5-enolpyruvyl-6-hydroxy-3-cyclohexene-1-carboxylate; Plastoquinol-9; Futalosine; Dehypoxanthine futalosine; Cyclic dehypoxanthine futalosine; 1,4-Dihydroxy-6-naphthoate; Shikonin; 2-Polyprenyl-6-hydroxyphenol; 2-Polyprenyl-6-methoxyphenol; 3,4-Dihydroxy-5-polyprenylbenzoate; 3-Methoxy-4-hydroxy-5-polyprenylbenzoate; 2-Methyl-6-solanyl-1,4-benzoquinol; Geranyl-hydroxybenzoate; 3''-Hydroxy-geranylhydroquinone; Deoxyshikonin; Dihydroechinofuran; Dihydroshikonofuran; Demethylmenaquinol; 2-Methoxy-6-all-trans-polyprenyl-1,4-benzoquinol; 5-Methoxy-2-methyl-3-(all-trans-polyprenyl)benzene-1,4-diol; 2,3-Epoxymenaquinone; 6-Geranylgeranyl-2-methylbenzene-1,4-diol; 6-Geranylgeranyl-2,3-dimethylbenzene-1,4-diol; 3-[(1-Carboxyvinyl)oxy]benzoate; 6-Amino-6-deoxyfutalosine; Demethylphylloquinol; 3-Demethylubiquinol; 2-Carboxy-1,4-naphthoquinone

This pathway is Ubiquinone and other terpenoid-quinone biosynthesis - Prochlorococcus marinus MIT 9515.
KEGG pathway pmc00130
Class: Metabolism > Metabolism of cofactors and vitamins

Ubiquinone (UQ), also called coenzyme Q, and plastoquinone (PQ) are electron carriers in oxidative phosphorylation and photosynthesis, respectively. The quinoid nucleus of ubiquinone is derived from the shikimate pathway; 4-hydroxybenzoate is directly formed from chorismate in bacteria, while it can be formed from either chorismate or tyrosine in yeast. The following biosynthesis of terpenoid moiety involves reactions of prenylation, decarboxylation, and three hydroxylations alternating with three methylations. The order of these reactions are somewhat different between bacteria and yeast. Phylloquinone (vitamin K1), menaquinone (vitamin K2), and tocopherol (vitamin E) are fat-soluble vitamins. Phylloquinone is a compound present in all photosynthetic plants serving as a cofactor for photosystem I-mediated electron transport. Menaquinone is an obligatory component of the electron-transfer pathway in bacteria.

## Related pathways
- Oxidative phosphorylation; Phenylalanine, tyrosine and tryptophan biosynthesis; Terpenoid backbone biosynthesis
